A KEGG organism pathway
Organism: Streptococcus pneumoniae 670-6B (serotype 6B) (Prokaryotes > Bacteria > Bacilli > Streptococcus)
Projected from a reference pathway through KEGG orthologs, so not all of it need apply to this organism.

## Reaction sequence 1
Step 1: beta-D-Glucose 6-phosphate <=> D-Glucono-1,5-lactone 6-phosphate. beta-D-Glucose 6-phosphate + NADP+ <=> D-Glucono-1,5-lactone 6-phosphate + NADPH + H+ (R02736, EC 1.1.1.363, 1.1.1.49). Catalysed by glucose-6-phosphate 1-dehydrogenase: zwf (SP670_1036). Alternatively: beta-D-Glucose 6-phosphate + NAD+ <=> D-Glucono-1,5-lactone 6-phosphate + NADH + H+ (R10907, EC 1.1.1.363). Catalysed by glucose-6-phosphate 1-dehydrogenase: zwf.
Step 2: D-Glucono-1,5-lactone 6-phosphate <=> 6-Phospho-D-gluconate. D-Glucono-1,5-lactone 6-phosphate + H2O <=> 6-Phospho-D-gluconate (R02035, EC 3.1.1.31). Catalysed by 6-phosphogluconolactonase: SP670_0792.
Step 3: 6-Phospho-D-gluconate <=> D-Ribulose 5-phosphate. 6-Phospho-D-gluconate + NADP+ <=> D-Ribulose 5-phosphate + CO2 + NADPH + H+ (R01528, EC 1.1.1.44). Catalysed by 6-phosphogluconate dehydrogenase: gnd (SP670_0443). Alternatively: 6-Phospho-D-gluconate + NAD+ <=> D-Ribulose 5-phosphate + CO2 + NADH + H+ (R10221, EC 1.1.1.343). Catalysed by 6-phosphogluconate dehydrogenase: gnd.

## Reaction sequence 2
Step 1: Ascorbate <=> L-Ascorbate 6-phosphate. Protein N(pi)-phospho-L-histidine + Ascorbate <=> Protein histidine + L-Ascorbate 6-phosphate (R07671, EC 2.7.1.194). Catalysed by ascorbate PTS system EIIA or EIIAB component: SP670_2116; ascorbate PTS system EIIB component: SP670_2117, SP670_2274; ascorbate PTS system EIIC component: SP670_2118, SP670_2273.
Step 2: L-Ascorbate 6-phosphate <=> 3-Dehydro-L-gulonate 6-phosphate. L-Ascorbate 6-phosphate + H2O <=> 3-Dehydro-L-gulonate 6-phosphate (R07677, EC 3.1.1.-). Catalysed by L-ascorbate 6-phosphate lactonase: SP670_2111.
Step 3: 3-Dehydro-L-gulonate 6-phosphate <=> L-Xylulose 5-phosphate. 3-Dehydro-L-gulonate 6-phosphate + H+ <=> L-Xylulose 5-phosphate + CO2 (R07125, EC 4.1.1.85). Catalysed by 3-dehydro-L-gulonate-6-phosphate decarboxylase: SP670_2115.
Step 4: L-Xylulose 5-phosphate <=> L-Ribulose 5-phosphate. L-Ribulose 5-phosphate <=> L-Xylulose 5-phosphate (R03244, EC 5.1.3.22). Catalysed by L-ribulose-5-phosphate 3-epimerase: SP670_2114.
Step 5: L-Ribulose 5-phosphate <=> D-Xylulose 5-phosphate (R05850, EC 5.1.3.4). Catalysed by L-ribulose-5-phosphate 4-epimerase: SP670_2113.

## Reaction sequence 3
Step 1: Acetyl-CoA <=> Acetyl phosphate. Acetyl-CoA + Orthophosphate <=> CoA + Acetyl phosphate (R00230, EC 2.3.1.8). Catalysed by phosphate acetyltransferase: pta (SP670_1239).
Step 2: Acetyl phosphate <=> Acetate. ATP + Acetate <=> ADP + Acetyl phosphate (R00315, EC 2.7.2.1). Catalysed by acetate kinase: ackA (SP670_2123).

## Reaction sequence 4 (genes listed for only part of it)
Step 1: beta-D-Glucose 6-phosphate <=> D-Glucono-1,5-lactone 6-phosphate. Reaction R02736 (zwf), as in step 1 of reaction sequence 1. Alternatively: Reaction R10907 (zwf), as in step 1 of reaction sequence 1.
Step 2: D-Glucono-1,5-lactone 6-phosphate <=> 6-Phospho-D-gluconate. Reaction R02035 (SP670_0792), as in step 2 of reaction sequence 1.
Step 3: 6-Phospho-D-gluconate <=> D-Ribulose 5-phosphate. Reaction R01528 (gnd), as in step 3 of reaction sequence 1. Alternatively: Reaction R10221 (gnd), as in step 3 of reaction sequence 1.
Step 4: D-Ribulose 5-phosphate <=> D-Xylulose 5-phosphate (R01529, EC 5.1.3.1). Catalysed by ribulose-phosphate 3-epimerase: rpe (SP670_2060).
Step 5: From the product of step 3: D-Ribulose 5-phosphate <=> D-Ribose 5-phosphate. D-Ribose 5-phosphate <=> D-Ribulose 5-phosphate (R01056, EC 5.3.1.6). Catalysed by ribose 5-phosphate isomerase A: rpiA (SP670_1498).
Step 6: D-Ribose 5-phosphate + D-Xylulose 5-phosphate <=> Sedoheptulose 7-phosphate + D-Glyceraldehyde 3-phosphate. Sedoheptulose 7-phosphate + D-Glyceraldehyde 3-phosphate <=> D-Ribose 5-phosphate + D-Xylulose 5-phosphate (R01641, EC 2.2.1.1). Catalysed by transketolase: SP670_1700, SP670_2110, SP670_2271, SP670_2272.
Step 7: Sedoheptulose 7-phosphate + D-Glyceraldehyde 3-phosphate <=> D-Erythrose 4-phosphate + D-Fructose 6-phosphate. Reaction R08575. No gene is listed for this step.
Step 8: D-Erythrose 4-phosphate + D-Xylulose 5-phosphate <=> D-Fructose 6-phosphate + D-Glyceraldehyde 3-phosphate. D-Fructose 6-phosphate + D-Glyceraldehyde 3-phosphate <=> D-Erythrose 4-phosphate + D-Xylulose 5-phosphate (R01067, EC 2.2.1.1). Catalysed by transketolase: SP670_1700, SP670_2110, SP670_2271, SP670_2272.
Step 9: D-Fructose 6-phosphate <=> alpha-D-Glucose 6-phosphate. alpha-D-Glucose 6-phosphate <=> D-Fructose 6-phosphate (R13199, EC 5.3.1.9). Catalysed by glucose-6-phosphate isomerase: pgi (SP670_2211).
Step 10: alpha-D-Glucose 6-phosphate <=> beta-D-Glucose 6-phosphate (R02739, EC 5.3.1.9). Catalysed by glucose-6-phosphate isomerase: pgi.

## Reaction sequence 5 (genes listed for only part of it)
Step 1: CO2 + D-Ribulose 1,5-bisphosphate <=> 3-Phospho-D-glycerate. Reaction R00024. No gene is listed for this step.
Step 2: 3-Phospho-D-glycerate <=> 3-Phospho-D-glyceroyl phosphate. ATP + 3-Phospho-D-glycerate <=> ADP + 3-Phospho-D-glyceroyl phosphate (R01512, EC 2.7.2.3). Catalysed by phosphoglycerate kinase: pgk (SP670_0574).
Step 3: 3-Phospho-D-glyceroyl phosphate <=> D-Glyceraldehyde 3-phosphate. D-Glyceraldehyde 3-phosphate + Orthophosphate + NAD+ <=> 3-Phospho-D-glyceroyl phosphate + NADH + H+ (R01061, EC 1.2.1.12). Catalysed by glyceraldehyde 3-phosphate dehydrogenase (phosphorylating): gap (SP670_2091).
Step 4: D-Glyceraldehyde 3-phosphate <=> Glycerone phosphate (R01015, EC 5.3.1.1). Catalysed by triosephosphate isomerase (TIM): tpiA (SP670_1659).
Step 5: D-Glyceraldehyde 3-phosphate + Glycerone phosphate <=> D-Fructose 1,6-bisphosphate. D-Fructose 1,6-bisphosphate <=> Glycerone phosphate + D-Glyceraldehyde 3-phosphate (R01068, EC 4.1.2.13). Catalysed by fructose-bisphosphate aldolase, class II: fba (SP670_0664).
Step 6: D-Fructose 1,6-bisphosphate <=> D-Fructose 6-phosphate. Reaction R00762. No gene is listed for this step.
Step 7: D-Fructose 6-phosphate + D-Glyceraldehyde 3-phosphate <=> D-Erythrose 4-phosphate + D-Xylulose 5-phosphate. Reaction R01067 (SP670_1700, SP670_2110, SP670_2271, SP670_2272), as in step 8 of reaction sequence 4.
Step 8: D-Erythrose 4-phosphate + Glycerone phosphate <=> Sedoheptulose 1,7-bisphosphate. Sedoheptulose 1,7-bisphosphate <=> Glycerone phosphate + D-Erythrose 4-phosphate (R01829, EC 4.1.2.13). Catalysed by fructose-bisphosphate aldolase, class II: fba.
Step 9: From the product of step 7: D-Erythrose 4-phosphate + D-Fructose 6-phosphate <=> Sedoheptulose 7-phosphate + D-Glyceraldehyde 3-phosphate. Reaction R08575. No gene is listed for this step.
Step 10: From the product of step 8: Sedoheptulose 1,7-bisphosphate <=> Sedoheptulose 7-phosphate. Reaction R01845. No gene is listed for this step.
Step 11: Sedoheptulose 7-phosphate + D-Glyceraldehyde 3-phosphate <=> D-Ribose 5-phosphate + D-Xylulose 5-phosphate. Reaction R01641 (SP670_1700, SP670_2110, SP670_2271, SP670_2272), as in step 6 of reaction sequence 4.
Step 12: D-Ribose 5-phosphate <=> D-Ribulose 5-phosphate. Reaction R01056 (rpiA), as in step 5 of reaction sequence 4.
Step 13: From the product of step 11: D-Xylulose 5-phosphate <=> D-Ribulose 5-phosphate. Reaction R01529 (rpe), as in step 4 of reaction sequence 4.
Step 14: D-Ribulose 5-phosphate <=> D-Ribulose 1,5-bisphosphate. Reaction R01523. No gene is listed for this step.

## Reaction sequence 6 (genes listed for only part of it)
Step 1: D-Gluconic acid <=> 2-Dehydro-3-deoxy-D-gluconate. Reaction R01538. No gene is listed for this step.
Step 2: 2-Dehydro-3-deoxy-D-gluconate <=> 2-Dehydro-3-deoxy-6-phospho-D-gluconate. ATP + 2-Dehydro-3-deoxy-D-gluconate <=> ADP + 2-Dehydro-3-deoxy-6-phospho-D-gluconate (R01541, EC 2.7.1.45). Catalysed by 2-dehydro-3-deoxygluconokinase: SP670_0387.
Step 3: 2-Dehydro-3-deoxy-6-phospho-D-gluconate <=> D-Glyceraldehyde 3-phosphate + Pyruvate (R05605, EC 4.1.2.14). Catalysed by 2-dehydro-3-deoxyphosphogluconate aldolase / (4S)-4-hydroxy-2-oxoglutarate aldolase: SP670_0386.
Step 4: D-Glyceraldehyde 3-phosphate <=> 3-Phospho-D-glyceroyl phosphate. Reaction R01061 (gap), as in step 3 of reaction sequence 5.
Step 5: 3-Phospho-D-glyceroyl phosphate <=> 3-Phospho-D-glycerate. Reaction R01512 (pgk), as in step 2 of reaction sequence 5.

## Further reactions
Acetyl-CoA <=> Malonyl-CoA. ATP + Acetyl-CoA + HCO3- <=> ADP + Orthophosphate + Malonyl-CoA (R00742, EC 6.4.1.2). Catalysed by acetyl-CoA carboxylase, biotin carboxylase subunit: accC (SP670_0499); acetyl-CoA carboxylase carboxyl transferase subunit alpha: accA (SP670_0501); acetyl-CoA carboxylase carboxyl transferase subunit beta: accD (SP670_0500); acetyl-CoA carboxylase biotin carboxyl carrier protein: accB (SP670_0497).
Catechol <=> 2-Hydroxymuconate semialdehyde. Catechol + Oxygen <=> 2-Hydroxymuconate semialdehyde (R00816, EC 1.13.11.2). Catalysed by catechol 2,3-dioxygenase: SP670_0144.
2-Hydroxymuconate <=> gamma-Oxalocrotonate (R03966, EC 5.3.2.6). Catalysed by 4-oxalocrotonate tautomerase: SP670_1303.
Acetaldehyde <=> Acetyl-CoA. Acetaldehyde + CoA + NAD+ <=> Acetyl-CoA + NADH + H+ (R00228, EC 1.2.1.10). Catalysed by acetaldehyde dehydrogenase / alcohol dehydrogenase: SP670_2105.
4-Methylcatechol <=> 2-Hydroxy-5-methyl-cis,cis-muconic semialdehyde. 4-Methylcatechol + Oxygen <=> 2-Hydroxy-5-methyl-cis,cis-muconic semialdehyde (R05295, EC 1.13.11.2). Catalysed by catechol 2,3-dioxygenase: SP670_0144.
2-Hydroxy-5-methyl-cis,cis-muconate <=> 2-Oxo-5-methyl-cis-muconate (R05389, EC 5.3.2.6). Catalysed by 4-oxalocrotonate tautomerase: SP670_1303.
Phosphoenolpyruvate <=> Oxaloacetate. Orthophosphate + Oxaloacetate <=> H2O + Phosphoenolpyruvate + CO2 (R00345, EC 4.1.1.31). Catalysed by phosphoenolpyruvate carboxylase: ppc (SP670_1271).
2-Oxoglutarate <=> L-Glutamate. L-Glutamate + NADP+ + H2O <=> 2-Oxoglutarate + Ammonia + NADPH + H+ (R00248, EC 1.4.1.4). Catalysed by glutamate dehydrogenase (NADP+): SP670_0973.
Glycine <=> L-Serine. 5,10-Methylenetetrahydrofolate + Glycine + H2O <=> Tetrahydrofolate + L-Serine (R00945, EC 2.1.2.1). Catalysed by glycine hydroxymethyltransferase: glyA (SP670_1297).
2-Phospho-D-glycerate <=> Phosphoenolpyruvate. 2-Phospho-D-glycerate <=> Phosphoenolpyruvate + H2O (R00658, EC 4.2.1.11). Catalysed by enolase 1/2/3: eno (SP670_1209).
Formate + Tetrahydrofolate <=> 10-Formyltetrahydrofolate. Tetrahydrofolate + Formate + ATP <=> ADP + Orthophosphate + 10-Formyltetrahydrofolate (R00943, EC 6.3.4.3). Catalysed by formate--tetrahydrofolate ligase: fhs (SP670_1050).
10-Formyltetrahydrofolate <=> 5,10-Methenyltetrahydrofolate. 5,10-Methenyltetrahydrofolate + H2O <=> 10-Formyltetrahydrofolate + H+ (R01655, EC 3.5.4.9). Catalysed by methylenetetrahydrofolate dehydrogenase (NADP+) / methenyltetrahydrofolate cyclohydrolase: SP670_1500.
5,10-Methenyltetrahydrofolate <=> 5,10-Methylenetetrahydrofolate. 5,10-Methylenetetrahydrofolate + NADP+ <=> 5,10-Methenyltetrahydrofolate + NADPH (R01220, EC 1.5.1.5). Catalysed by methylenetetrahydrofolate dehydrogenase (NADP+) / methenyltetrahydrofolate cyclohydrolase: SP670_1500.
5,10-Methylenetetrahydrofolate <=> 5-Methyltetrahydrofolate. 5-Methyltetrahydrofolate + NAD+ <=> 5,10-Methylenetetrahydrofolate + NADH + H+ (R07168, EC 1.5.1.54). Catalysed by methylenetetrahydrofolate reductase (NADH): metF (SP670_0650).
L-Aspartate <=> 4-Phospho-L-aspartate. ATP + L-Aspartate <=> ADP + 4-Phospho-L-aspartate (R00480, EC 2.7.2.4). Catalysed by aspartate kinase: SP670_0487.
4-Phospho-L-aspartate <=> L-Aspartate 4-semialdehyde. L-Aspartate 4-semialdehyde + Orthophosphate + NADP+ <=> 4-Phospho-L-aspartate + NADPH + H+ (R02291, EC 1.2.1.11). Catalysed by aspartate-semialdehyde dehydrogenase: asd (SP670_1306).
D-Fructose 6-phosphate <=> D-Fructose 1,6-bisphosphate. ATP + D-Fructose 6-phosphate <=> ADP + D-Fructose 1,6-bisphosphate (R00756, EC 2.7.1.11). Catalysed by 6-phosphofructokinase 1: pfkA (SP670_1425).
Pyruvate <=> Phosphoenolpyruvate. ATP + Pyruvate <=> ADP + Phosphoenolpyruvate (R00200, EC 2.7.1.40). Catalysed by pyruvate kinase: pyk (SP670_1424).
Pyruvate <=> Acetyl-CoA. Pyruvate + CoA + NAD+ <=> Acetyl-CoA + CO2 + NADH + H+ (R00209, EC 1.2.1.104). Catalysed by pyruvate dehydrogenase E1 component subunit alpha: SP670_1108; pyruvate dehydrogenase E1 component subunit beta: SP670_1109; dihydrolipoyl dehydrogenase: lpdA (SP670_1111); pyruvate dehydrogenase E2 component (dihydrolipoyllysine-residue acetyltransferase): SP670_1110.
Pyruvate <=> Acetyl-CoA. Acetyl-CoA + Formate <=> CoA + Pyruvate (R00212, EC 2.3.1.54). Catalysed by formate C-acetyltransferase: pflB (SP670_0537).
2-Oxoglutarate <=> Succinyl-CoA. 2-Oxoglutarate + CoA + NAD+ <=> Succinyl-CoA + CO2 + NADH + H+ (R08549, EC 1.2.1.105). Catalysed by dihydrolipoyl dehydrogenase: lpdA.
D-Glyceraldehyde 3-phosphate <=> 3-Phospho-D-glycerate. D-Glyceraldehyde 3-phosphate + NADP+ + H2O <=> 3-Phospho-D-glycerate + NADPH + H+ (R01058, EC 1.2.1.9). Catalysed by glyceraldehyde-3-phosphate dehydrogenase (NADP+): SP670_1219.
D-Ribose 5-phosphate <=> 5-Phospho-alpha-D-ribose 1-diphosphate. ATP + D-Ribose 5-phosphate <=> AMP + 5-Phospho-alpha-D-ribose 1-diphosphate (R01049, EC 2.7.6.1). Catalysed by ribose-phosphate pyrophosphokinase: SP670_0105, SP670_1244.
L-Serine <=> O-Acetyl-L-serine. L-Serine + Acetyl-CoA <=> O-Acetyl-L-serine + CoA (R00586, EC 2.3.1.30). Catalysed by serine O-acetyltransferase: cysE (SP670_0652).
Hydrogen sulfide + O-Acetyl-L-serine <=> Acetate + L-Cysteine. O-Acetyl-L-serine + Hydrogen sulfide <=> L-Cysteine + Acetate (R00897, EC 2.5.1.47). Catalysed by cysteine synthase: cysK (SP670_2357).
L-Serine <=> 5,10-Methylenetetrahydromethanopterin. L-Serine + 5,6,7,8-Tetrahydromethanopterin <=> 5,10-Methylenetetrahydromethanopterin + Glycine + H2O (R09099, EC 2.1.2.1). Catalysed by glycine hydroxymethyltransferase: glyA.
2-Phospho-D-glycerate <=> 3-Phospho-D-glycerate (R01518, EC 5.4.2.11). Catalysed by 2,3-bisphosphoglycerate-dependent phosphoglycerate mutase: SP670_1743.
alpha-D-Glucose 6-phosphate <=> beta-D-Fructose 6-phosphate (R02740, EC 5.3.1.9). Catalysed by glucose-6-phosphate isomerase: pgi.
2,3-Dihydroxytoluene <=> 2-Hydroxy-6-keto-2,4-heptadienoate. 2,3-Dihydroxytoluene + Oxygen <=> 2-Hydroxy-6-keto-2,4-heptadienoate (R04089, EC 1.13.11.2). Catalysed by catechol 2,3-dioxygenase: SP670_0144.
L-Aspartate 4-semialdehyde <=> (2S,4S)-4-Hydroxy-2,3,4,5-tetrahydrodipicolinate. L-Aspartate 4-semialdehyde + Pyruvate <=> (2S,4S)-4-Hydroxy-2,3,4,5-tetrahydrodipicolinate + H2O (R10147, EC 4.3.3.7). Catalysed by 4-hydroxy-tetrahydrodipicolinate synthase: dapA (SP670_1305).
Ammonia <=> L-Glutamine. ATP + L-Glutamate + Ammonia <=> ADP + Orthophosphate + L-Glutamine (R00253, EC 6.3.1.2). Catalysed by glutamine synthetase: glnA (SP670_0577).
3'-Phosphoadenylyl sulfate <=> Adenylyl sulfate. 3'-Phosphoadenylyl sulfate + H2O <=> Adenylyl sulfate + Orthophosphate (R00508, EC 3.1.3.7). Catalysed by bifunctional oligoribonuclease and PAP phosphatase NrnA: SP670_0978.
O-Succinyl-L-homoserine + Hydrogen sulfide <=> L-Homocysteine + Succinate (R01288, EC 2.5.1.48). Catalysed by cystathionine gamma-synthase: SP670_1605.
Carbamoyl phosphate <=> Ammonia + CO2. ATP + Ammonia + HCO3- <=> ADP + Carbamoyl phosphate + H2O (R00150, EC 2.7.2.2). Catalysed by carbamate kinase: arcC (SP670_2296).
D-Glucose 1-phosphate <=> UDP-glucose. UTP + D-Glucose 1-phosphate <=> Diphosphate + UDP-glucose (R00289, EC 2.7.7.9). Catalysed by UTP--glucose-1-phosphate uridylyltransferase: galU (SP670_2232).
UDP-glucose <=> UDP-glucuronate. UDP-glucose + H2O + 2 NAD+ <=> UDP-glucuronate + 2 NADH + 2 H+ (R00286, EC 1.1.1.22). Catalysed by UDPglucose 6-dehydrogenase: ugd (SP670_0220).
O-Phospho-L-serine <=> L-Serine. O-Phospho-L-serine + H2O <=> L-Serine + Orthophosphate (R00582, EC 3.1.3.3). Catalysed by phosphoserine phosphatase: SP670_1214.
Ethanol <=> Acetaldehyde. Ethanol + NAD+ <=> Acetaldehyde + NADH + H+ (R00754, EC 1.1.1.1). Catalysed by acetaldehyde dehydrogenase / alcohol dehydrogenase: SP670_2105; alcohol dehydrogenase, propanol-preferring: SP670_0357.
D-Fructose 1-phosphate <=> Glycerone phosphate. D-Fructose 1-phosphate <=> Glycerone phosphate + D-Glyceraldehyde (R02568, EC 4.1.2.13). Catalysed by fructose-bisphosphate aldolase, class II: fba.
D-Glucose 1-phosphate <=> alpha-D-Glucose. D-Glucose 1-phosphate + H2O <=> alpha-D-Glucose + Orthophosphate (R00947, EC 3.1.3.10). Catalysed by glucose-1-phosphatase: SP670_2013.
alpha-D-Glucose <=> beta-D-Glucose (R01602, EC 5.1.3.3). Catalysed by aldose 1-epimerase: SP670_0143.
beta-D-Glucose <=> beta-D-Glucose 6-phosphate. ATP + beta-D-Glucose <=> ADP + beta-D-Glucose 6-phosphate (R01600, EC 2.7.1.2). Catalysed by glucokinase: SP670_0727.
alpha-D-Glucose <=> alpha-D-Glucose 6-phosphate. ATP + alpha-D-Glucose <=> ADP + alpha-D-Glucose 6-phosphate (R01786, EC 2.7.1.2). Catalysed by glucokinase: SP670_0727.
D-Glucose 1-phosphate <=> alpha-D-Glucose 6-phosphate (R00959, EC 5.4.2.2). Catalysed by phosphoglucomutase: SP670_0799.
Butanal <=> Butanoyl-CoA. Butanal + CoA + NAD+ <=> Butanoyl-CoA + NADH + H+ (R01172, EC 1.2.1.10). Catalysed by acetaldehyde dehydrogenase / alcohol dehydrogenase: SP670_2105.
Benzoyl phosphate <=> Benzoate. Benzoyl phosphate + H2O <=> Benzoate + Orthophosphate (R01421, EC 3.6.1.7). Catalysed by acylphosphatase: SP670_2052.
L-Homoserine <=> O-Phospho-L-homoserine. ATP + L-Homoserine <=> ADP + O-Phospho-L-homoserine (R01771, EC 2.7.1.39). Catalysed by homoserine kinase: thrB (SP670_0936).
O-Phospho-L-homoserine <=> L-Threonine. O-Phospho-L-homoserine + H2O <=> L-Threonine + Orthophosphate (R01466, EC 4.2.3.1). Catalysed by threonine synthase: thrC (SP670_2206).
L-Homoserine <=> L-Aspartate 4-semialdehyde. L-Homoserine + NAD+ <=> L-Aspartate 4-semialdehyde + NADH + H+ (R01773, EC 1.1.1.3). Catalysed by homoserine dehydrogenase: SP670_0935.
L-Homoserine <=> L-Aspartate 4-semialdehyde. L-Homoserine + NADP+ <=> L-Aspartate 4-semialdehyde + NADPH + H+ (R01775, EC 1.1.1.3). Catalysed by homoserine dehydrogenase: SP670_0935.
L-Homoserine <=> O-Succinyl-L-homoserine. Succinyl-CoA + L-Homoserine <=> CoA + O-Succinyl-L-homoserine (R01777, EC 2.3.1.46). Catalysed by homoserine O-succinyltransferase/O-acetyltransferase: metA (SP670_1661).
L-Rhamnulose <=> L-Rhamnulose 1-phosphate. ATP + L-Rhamnulose <=> ADP + L-Rhamnulose 1-phosphate (R03014, EC 2.7.1.5). Catalysed by rhamnulokinase: SP670_2312.
(S)-Lactate <=> Pyruvate. (S)-Lactate + NAD+ <=> Pyruvate + NADH + H+ (R00703, EC 1.1.1.27). Catalysed by L-lactate dehydrogenase: SP670_1059.
N-Succinyl-LL-2,6-diaminoheptanedioate <=> LL-2,6-Diaminoheptanedioate. N-Succinyl-LL-2,6-diaminoheptanedioate + H2O <=> Succinate + LL-2,6-Diaminoheptanedioate (R02734, EC 3.5.1.18). Catalysed by succinyl-diaminopimelate desuccinylase: SP670_0230.
meso-2,6-Diaminoheptanedioate <=> L-Lysine. meso-2,6-Diaminoheptanedioate <=> L-Lysine + CO2 (R00451, EC 4.1.1.20). Catalysed by diaminopimelate decarboxylase: SP670_2055.
L-Fucose <=> L-Fuculose (R03163, EC 5.3.1.25, 5.3.1.3). Catalysed by L-fucose/D-arabinose isomerase: fucI (SP670_2303).
L-Fuculose 1-phosphate <=> (S)-Lactaldehyde + Glycerone phosphate. L-Fuculose 1-phosphate <=> Glycerone phosphate + (S)-Lactaldehyde (R02262, EC 4.1.2.17). Catalysed by L-fuculose-phosphate aldolase: SP670_2304.
D-Fructose <=> D-Fructose 1-phosphate. Protein N(pi)-phospho-L-histidine + D-Fructose <=> Protein histidine + D-Fructose 1-phosphate (R03232, EC 2.7.1.202). Catalysed by fructose PTS system EIIA component: SP670_1704; fructose PTS system EIIB component: SP670_1703; fructose PTS system EIIBC or EIIC component: SP670_1448, SP670_1702.
D-Allulose 6-phosphate <=> D-Fructose 6-phosphate (R09031, EC 5.1.3.-). Catalysed by D-allulose-6-phosphate 3-epimerase: SP670_1701.
2,3,4,5-Tetrahydrodipicolinate <=> (2S,4S)-4-Hydroxy-2,3,4,5-tetrahydrodipicolinate. 2,3,4,5-Tetrahydrodipicolinate + NAD+ + H2O <=> (2S,4S)-4-Hydroxy-2,3,4,5-tetrahydrodipicolinate + NADH + H+ (R04198, EC 1.17.1.8). Catalysed by 4-hydroxy-tetrahydrodipicolinate reductase: dapB (SP670_1642).
2,3,4,5-Tetrahydrodipicolinate <=> (2S,4S)-4-Hydroxy-2,3,4,5-tetrahydrodipicolinate. 2,3,4,5-Tetrahydrodipicolinate + NADP+ + H2O <=> (2S,4S)-4-Hydroxy-2,3,4,5-tetrahydrodipicolinate + NADPH + H+ (R04199, EC 1.17.1.8). Catalysed by 4-hydroxy-tetrahydrodipicolinate reductase: dapB.
2,3,4,5-Tetrahydrodipicolinate <=> N-Succinyl-2-L-amino-6-oxoheptanedioate. Succinyl-CoA + 2,3,4,5-Tetrahydrodipicolinate + H2O <=> CoA + N-Succinyl-2-L-amino-6-oxoheptanedioate (R04365, EC 2.3.1.117). Catalysed by 2,3,4,5-tetrahydropyridine-2,6-dicarboxylate N-succinyltransferase: SP670_2236.
3-Sulfocatechol <=> 2-Hydroxymuconate. 3-Sulfocatechol + Oxygen + H2O <=> 2-Hydroxymuconate + Sulfite (R07795, EC 1.13.11.2). Catalysed by catechol 2,3-dioxygenase: SP670_0144.
trans-3-Chloro-2-propene-1-ol <=> trans-3-Chloroallyl aldehyde. trans-3-Chloro-2-propene-1-ol + NAD+ <=> trans-3-Chloroallyl aldehyde + NADH + H+ (R05233, EC 1.1.1.1). Catalysed by acetaldehyde dehydrogenase / alcohol dehydrogenase: SP670_2105; alcohol dehydrogenase, propanol-preferring: SP670_0357.
cis-3-Chloro-2-propene-1-ol <=> cis-3-Chloroallyl aldehyde. cis-3-Chloro-2-propene-1-ol + NAD+ <=> cis-3-Chloroallyl aldehyde + NADH + H+ (R05234, EC 1.1.1.1). Catalysed by acetaldehyde dehydrogenase / alcohol dehydrogenase: SP670_2105; alcohol dehydrogenase, propanol-preferring: SP670_0357.
3-Vinylcatechol <=> 2-Hydroxy-6-oxoocta-2,4,7-trienoate. 3-Vinylcatechol + Oxygen <=> 2-Hydroxy-6-oxoocta-2,4,7-trienoate (R05404, EC 1.13.11.2). Catalysed by catechol 2,3-dioxygenase: SP670_0144.
4-Chlorocatechol <=> 5-Chloro-2-hydroxymuconic semialdehyde. 4-Chlorocatechol + Oxygen <=> 5-Chloro-2-hydroxymuconic semialdehyde (R05406, EC 1.13.11.2). Catalysed by catechol 2,3-dioxygenase: SP670_0144.
1-Hydroxymethylnaphthalene <=> 1-Naphthaldehyde. 1-Hydroxymethylnaphthalene + NAD+ <=> 1-Naphthaldehyde + NADH + H+ (R06917, EC 1.1.1.1). Catalysed by acetaldehyde dehydrogenase / alcohol dehydrogenase: SP670_2105; alcohol dehydrogenase, propanol-preferring: SP670_0357.
(2-Naphthyl)methanol <=> 2-Naphthaldehyde. (2-Naphthyl)methanol + NAD+ <=> 2-Naphthaldehyde + NADH + H+ (R06927, EC 1.1.1.1). Catalysed by acetaldehyde dehydrogenase / alcohol dehydrogenase: SP670_2105; alcohol dehydrogenase, propanol-preferring: SP670_0357.

The pathway described above: Microbial metabolism in diverse environments - Streptococcus pneumoniae 670-6B (serotype 6B)
KEGG pathway snb01120
Class: Pathway map

## Modules complete in this genome
Pentose phosphate pathway, oxidative phase, glucose-6P => ribulose-5P (M00006)
Ascorbate degradation, ascorbate => D-xylulose-5P (M00550)
Phosphate acetyltransferase-acetate kinase pathway, acetyl-CoA => acetate (M00579)

## Related pathways
Glycolysis / Gluconeogenesis; Citrate cycle (TCA cycle); Pentose phosphate pathway; Fructose and mannose metabolism; Ascorbate and aldarate metabolism; Purine metabolism; Glycine, serine and threonine metabolism; Lysine biosynthesis; Benzoate degradation; Inositol phosphate metabolism; Pyruvate metabolism; Xylene degradation; Chloroalkane and chloroalkene degradation; Naphthalene degradation; Glyoxylate and dicarboxylate metabolism; Methane metabolism; Carbon fixation by Calvin cycle; Other carbon fixation pathways; Vitamin B6 metabolism; Nicotinate and nicotinamide metabolism; Nitrogen metabolism; Sulfur metabolism
